Lactobacillus plantarum strain FlyG9.2.5 (Tjmoutinho/Lactobacillus): Reactions with no subsystem (part 1 of 2)
Organism: Lactiplantibacillus plantarum
288 reactions and 257 genes.

- H2O + N-Acyl-L-aspartate <-> L-Aspartate + Carboxylic acid in the cytosol. N-Acyl-L-aspartate amidohydrolase (EC 3.5.1.15), encoded by 1590_._611_._peg_._2379.
- H2O + gly-asp-L <-> Glycine + L-Aspartate in the cytosol. aminopeptidase (EC 3.4.13.18), encoded by 1590_._611_._peg_._1491 or 1590_._611_._peg_._1689.
- H2O + Gly-Phe <-> Glycine + L-Phenylalanine in the cytosol. Gly-Phe aminopeptidase (EC 3.4.11.2), encoded by 1590_._611_._peg_._1491 or 1590_._611_._peg_._1689.
- H2O + L-alanylglycine <-> Glycine + L-Alanine in the cytosol. aminopeptidase (EC 3.4.13.18), encoded by 1590_._611_._peg_._1491 or 1590_._611_._peg_._1689.
- H2O + Gly-Tyr <-> Glycine + L-Tyrosine in the cytosol. Gly-Try aminopeptidase (EC 3.4.11.2), encoded by 1590_._611_._peg_._1491 or 1590_._611_._peg_._1689.
- H2O + Gly-Gln <-> Glycine + L-Glutamine in the cytosol. aminopeptidase (EC 3.4.13.18), encoded by 1590_._611_._peg_._1491 or 1590_._611_._peg_._1689.
- H2O + Gly-Cys <-> Glycine + L-Cysteine in the cytosol. Gly-Cys aminopeptidase (EC 3.4.11.2), encoded by 1590_._611_._peg_._1491 or 1590_._611_._peg_._1689.
- H2O + gly-glu-L <-> L-Glutamate + Glycine in the cytosol. methionyl aminopeptidase, encoded by 1590_._611_._peg_._1491 or 1590_._611_._peg_._1689.
- ATP + L-Glutamate + 10-Formyltetrahydrofolate -> ADP + Phosphate + H+ + 10-Formyl-THF-L-glutamate in the cytosol. 10-Formyltetrahydrofolate:L-glutamate ligase (ADP-forming) (EC 6.3.2.12, 6.3.2.17), encoded by (1590_._611_._peg_._3412 or 1590_._611_._peg_._707) and (1590_._611_._peg_._3412 or 1590_._611_._peg_._707).
- H2O + ala-L-glu-L <-> L-Glutamate + L-Alanine in the cytosol. methionyl aminopeptidase, encoded by 1590_._611_._peg_._1491 or 1590_._611_._peg_._1689.
- 2-Oxoglutarate + 4-Hydroxy-L-glutamate <-> L-Glutamate + 4-Hydroxy-2-oxoglutarate in the cytosol. 4-Hydroxy-L-glutamate:2-oxoglutarate aminotransferase (EC 2.6.1.23), encoded by 1590_._611_._peg_._1367 or 1590_._611_._peg_._2736 or 1590_._611_._peg_._2737 or 1590_._611_._peg_._2896 or 1590_._611_._peg_._659 or 1590_._611_._peg_._661 or 1590_._611_._peg_._93.
- ATP + L-Glutamate + H+ <-> ADP + L-Glutamyl 1-phosphate in the cytosol. ATP:L-glutamate 1-phosphotransferase (EC 2.7.2.13), encoded by 1590_._611_._peg_._3227.
- 41.2914 ATP + 0.00793966 NAD + 0.00793966 NADP + 0.00793966 CoA + 0.00793966 FAD + 0.00793966 Pyridoxal phosphate + 0.00793966 S-Adenosyl-L-methionine + 0.261005 L-Glutamate + 0.00793966 Heme + 0.00793966 Mn2+ + 0.409331 Glycine + 0.00793966 Zn2+ + 0.267561 L-Alanine + 0.0424026 GTP + 0.323695 L-Lysine + 0.148326 L-Aspartate + 0.00793966 GSH + 0.00793966 Sulfate + 0.193398 L-Arginine + 0.0261242 CTP + 0.261005 L-Glutamine + 0.216753 L-Serine + 0.00793966 TPP + 0.00793966 Cu2+ + 0.113498 L-Methionine + 0.0282247 UTP + 0.00793966 Ca2+ + 0.0544956 L-Tryptophan + 0.176189 L-Phenylalanine + 41.257 H+ + 0.11104 L-Tyrosine + 0.056954 L-Cysteine + 0.00793966 Tetrahydrofolate + 0.00793966 Cl- + 0.34746 L-Leucine + 0.0149236 dATP + 0.00793966 Putrescine + 0.0819482 L-Histidine + 0.161028 L-Proline + 0.148326 L-Asparagine + 0.00793966 Co2+ + 0.307716 L-Valine + 0.186842 L-Threonine + 0.00793966 Calomide + 0.00793966 10-Formyltetrahydrofolate + 0.00793966 K+ + 0.00793966 Riboflavin + 0.0119513 dGTP + 0.00793966 Mg + 0.00793966 Spermidine + 0.270429 L-Isoleucine + 0.00793966 5-Methyltetrahydrofolate + 0.0119513 dCTP + 0.0149236 TTP + 0.00793966 Siroheme + 0.00180606 Bactoprenyl diphosphate + 0.00793966 Fe2+ + 0.00793966 fe3 + 0.00180606 tcam + 0.00793966 ACP + 0.00793966 2-Demethylmenaquinone 8 + 0.00793966 Menaquinone 8 + 0.00858713 phosphatidylethanolamine dioctadecanoyl + 0.00858713 Phosphatidylglycerol dioctadecanoyl + 0.00793966 Ubiquinone-8 + 0.00180606 Peptidoglycan polymer (n subunits) + 0.00180606 glycerol teichoic acid (n=45), linked, unsubstituted + 0.00180606 glycerol teichoic acid (n=45), linked, D-ala substituted + 0.00180606 glycerol teichoic acid (n=45), linked, glucose substituted + 0.00858713 Diisoheptadecanoylphosphatidylethanolamine + 0.00858713 Dianteisoheptadecanoylphosphatidylethanolamine + 0.00858713 Diisoheptadecanoylphosphatidylglycerol + 0.00858713 Dianteisoheptadecanoylphosphatidylglycerol + 0.00180606 Stearoyllipoteichoic acid (n=24), linked, unsubstituted + 0.00180606 Isoheptadecanoyllipoteichoic acid (n=24), linked, unsubstituted + 0.00180606 Anteisoheptadecanoyllipoteichoic acid (n=24), linked, unsubstituted + 0.00180606 Stearoyllipoteichoic acid (n=24), linked, glucose substituted + 0.00180606 Isoheptadecanoyllipoteichoic acid (n=24), linked, glucose substituted + 0.00180606 Anteisoheptadecanoyllipoteichoic acid (n=24), linked, glucose substituted + 0.00180606 Stearoyllipoteichoic acid (n=24), linked, N-acetyl-D-glucosamine + 0.00180606 Isoheptadecanoyllipoteichoic acid (n=24), linked, N-acetyl-D-glucosamine + 0.00180606 Anteisoheptadecanoyllipoteichoic acid (n=24), linked, N-acetyl-D-glucosamine + 0.00180606 Stearoyllipoteichoic acid (n=24), linked, D-alanine substituted + 0.00180606 Isoheptadecanoyllipoteichoic acid (n=24), linked, D-alanine substituted + 0.00180606 Anteisoheptadecanoyllipoteichoic acid (n=24), linked, D-alanine substituted + 0.00858713 Stearoylcardiolipin (B. subtilis) + 0.00858713 Isoheptadecanoylcardiolipin (B. subtilis) + 0.00858713 Anteisoheptadecanoylcardiolipin (B. subtilis) + Protein biosynthesis + DNA replication + RNA transcription -> 45.354 H2O + 41.257 ADP + 41.2491 Phosphate + 0.184896 PPi + 0.00793966 Dimethylbenzimidazole + 0.00793966 Cobinamide + Biomass + 0.00793966 apo-ACP + 0.00722423 Peptidoglycan polymer (n-1 subunits) in the cytosol. GramPositiveBiomass auto biomass, no gene assigned.
- Prenol-45n teichoic acid-glucose substituted + Peptidoglycan polymer (n-1 subunits) <-> H+ + Undecaprenylphosphate + glycerol teichoic acid (n=45), linked, glucose substituted in the cytosol. Teichoic acid (glucose substituted) export (EC 3.6.3.40), encoded by 1590_._611_._peg_._1401 and 1590_._611_._peg_._1402.
- Prenol-45n teichoic acid + Peptidoglycan polymer (n-1 subunits) <-> H+ + Undecaprenylphosphate + glycerol teichoic acid (n=45), linked, unsubstituted in the cytosol. Teichoic acid (unsubstituted) export (EC 3.6.3.40), encoded by 1590_._611_._peg_._1401 and 1590_._611_._peg_._1402.
- Prenol-45n teichoic acid-alanine substituted + Peptidoglycan polymer (n-1 subunits) <-> H+ + Undecaprenylphosphate + glycerol teichoic acid (n=45), linked, D-ala substituted in the cytosol. Teichoic acid (D-alanine substituted) export (EC 3.6.3.40), encoded by 1590_._611_._peg_._1401 and 1590_._611_._peg_._1402.
- Undecaprenyl-diphospho-N-acetylmuramoyl--N-acetylglucosamine-L-ala-D-glu-meso-2-6-diaminopimeloyl-D-ala-D-ala + Peptidoglycan polymer (n-1 subunits) <-> Bactoprenyl diphosphate + Peptidoglycan polymer (n subunits) in the cytosol. Peptidoglycan subunit synthesis, encoded by 1590_._611_._peg_._105 or 1590_._611_._peg_._664.
- H2O + ala-L-Thr-L <-> L-Alanine + L-Threonine in the cytosol. methionyl aminopeptidase, encoded by 1590_._611_._peg_._1491 or 1590_._611_._peg_._1689.
- H2O + Ala-Gln <-> L-Alanine + L-Glutamine in the cytosol. aminopeptidase (EC 3.4.13.18), encoded by 1590_._611_._peg_._1491 or 1590_._611_._peg_._1689.
- H2O + ala-L-asp-L <-> L-Alanine + L-Aspartate in the cytosol. aminopeptidase (EC 3.4.13.18), encoded by 1590_._611_._peg_._1491 or 1590_._611_._peg_._1689.
- H2O + Ala-His <-> L-Alanine + L-Histidine in the cytosol. aminopeptidase (EC 3.4.13.18), encoded by 1590_._611_._peg_._1491 or 1590_._611_._peg_._1689.
- H2O + H+ + met-L-ala-L <-> L-Alanine + L-Methionine in the cytosol. methionyl aminopeptidase, encoded by 1590_._611_._peg_._1491 or 1590_._611_._peg_._1689.
- H2O + Gly-Met <-> Glycine + L-Methionine in the cytosol. aminopeptidase (EC 3.4.13.18), encoded by 1590_._611_._peg_._1491 or 1590_._611_._peg_._1689.
- H2O + Gly-Leu <-> Glycine + L-Leucine in the cytosol. Gly-Leu aminopeptidase (EC 3.4.11.2), encoded by 1590_._611_._peg_._1491 or 1590_._611_._peg_._1689.
- H2O + Glycodeoxycholate <-> Glycine + Deoxycholate in the cytosol. Glycodeoxycholate amidohydrolase (EC 3.5.1.24), encoded by 1590_._611_._peg_._2288.
- H2O + gly-asn-L <-> Glycine + L-Asparagine in the cytosol. methionyl aminopeptidase, encoded by 1590_._611_._peg_._1491 or 1590_._611_._peg_._1689.
- H2O + Taurodeoxycholate <-> Taurine + Deoxycholate in the cytosol. Taurodeoxycholate amidohydrolase (EC 3.5.1.24), encoded by 1590_._611_._peg_._2288.
- H2O + 2 NAD + L-Histidinol <-> 2 NADH + 3 H+ + L-Histidine in the cytosol. L-Histidinol:NAD+ oxidoreductase (EC 1.1.1.23), encoded by 1590_._611_._peg_._2124 or 1590_._611_._peg_._2125.
- ATP + L-Tyrosine + L-Cysteine + 1-deoxy-D-xylulose5-phosphate -> H2O + CO2 + PPi + AMP + L-Alanine + 2 H+ + 4-Methyl-5--2-phosphoethyl-thiazole + 4-Hydroxy-benzylalcohol in the cytosol. thiazole phosphate synthesis, encoded by 1590_._611_._peg_._1879.
- Succinate + H+ + Cystathionine <-> L-Cysteine + O-Succinyl-L-homoserine in the cytosol. O-Succinyl-L-homoserine succinate-lyase (adding cysteine) (EC 2.5.1.48), encoded by 1590_._611_._peg_._2698.
- H2O + O-Acylcarnitine <-> Carboxylic acid + H+ + Carnitine in the cytosol. O-Acylcarnitine acylhydrolase (EC 3.1.1.28), encoded by 1590_._611_._peg_._1910.
- H2O + Amide <-> NH3 + Carboxylic acid in the cytosol. rxn07056 (EC 3.5.1.1, 3.5.1.12, 3.5.1.19), encoded by 1590_._611_._peg_._1227 or 1590_._611_._peg_._2136 or 1590_._611_._peg_._2643 or 1590_._611_._peg_._326.
- 24 UDP-glucose + Palmitoyllipoteichoic acid (n=24), linked, unsubstituted <-> 24 UDP + Palmitoyllipoteichoic acid (n=24), linked, glucose substituted in the cytosol. palmitoyl-lipoteichoic acid synthesis (n=24), linked, glucose substituted (EC 2.4.1.52), encoded by 1590_._611_._peg_._2397 or 1590_._611_._peg_._581 or 1590_._611_._peg_._582.
- CoA + Myristoyl-ACP <-> Myristoyl-CoA + ACP in the cytosol. [Acyl-carrier-protein] acetyltransferase, encoded by 1590_._611_._peg_._25.
- CoA + H+ + Octodecanoyl-ACP <-> strcoa + ACP in the cytosol. stearyl-ACP:[acyl-carrier-protein] transferase (EC 2.3.1.3), encoded by 1590_._611_._peg_._25.
- CoA + 2 H+ + 13-methyl-tetra-decanoyl-ACP <-> fa3coa + ACP in the cytosol. 13-methyl-tetra-decanoyl-ACP:[acyl-carrier-protein] transferase (EC 2.3.1.0), encoded by 1590_._611_._peg_._25.
- 2-Methylbutyryl-CoA + ACP <-> CoA + H+ + 2-methylbutyryl-ACP in the cytosol. 2-methylbutanoyl-CoA:[acyl-carrier-protein] transferase (EC 2.3.1.0), encoded by 1590_._611_._peg_._25.
- Malonyl-acyl-carrierprotein- + 2-methylbutyryl-ACP -> CO2 + ACP + 4-methyl-3-oxo-hexanoyl-ACP in the cytosol. 4-methyl-3-oxo-hexanoyl-ACP:malonyl-[acyl-carrier-protein] C-acyltransferase (decarboxylating) (EC 2.3.1.0), encoded by (1590_._611_._peg_._23 or 1590_._611_._peg_._930) and 1590_._611_._peg_._27.
- Isobutyryl-CoA + ACP <-> CoA + H+ + isobutyryl-ACP in the cytosol. 2-methylpropionyl-CoA:[acyl-carrier-protein] transferase (EC 2.3.1.0), encoded by 1590_._611_._peg_._25.
- Malonyl-acyl-carrierprotein- + isobutyryl-ACP -> CO2 + ACP + 4-methyl-3-oxo-pentanoyl-ACP in the cytosol. 2-methylpropionyl-ACP:malonyl-[acyl-carrier-protein] C-acyltransferase (decarboxylating) (EC 2.3.1.0), encoded by (1590_._611_._peg_._23 or 1590_._611_._peg_._930) and 1590_._611_._peg_._27.
- CoA + 2 H+ + 14-methyl-hexa-decanoyl-ACP <-> fa12coa + ACP in the cytosol. 14-methyl-hexa-decanoyl-ACP:[acyl-carrier-protein] transferase (EC 2.3.1.0), encoded by 1590_._611_._peg_._25.
- Glycerol-3-phosphate + fa12coa -> CoA + 1-anteisoheptadecanoyl-sn-glycerol 3-phosphate in the cytosol. anteisoheptadecanoyl-glycerol-3-phosphate O-acyltransferase (EC 2.3.1.15), no gene assigned.
- fa12coa + 1-anteisoheptadecanoyl-sn-glycerol 3-phosphate -> CoA + H+ + 1,2-dianteisoheptadecanoyl-sn-glycerol 3-phosphate in the cytosol. anteisoheptadecanoyl-1-acylglycerol-3-phosphate O-acyltransferase (EC 2.3.1.51), no gene assigned.
- CTP + 1,2-dianteisoheptadecanoyl-sn-glycerol 3-phosphate <-> PPi + H+ + CDP-1,2-dianteisoheptadecanoylglycerol in the cytosol. anteisoheptadecanoyl-phosphatidate cytidylyltransferase (EC 2.7.7.41), encoded by 1590_._611_._peg_._2337.
- Glycerol-3-phosphate + CDP-1,2-dianteisoheptadecanoylglycerol <-> CMP + Dianteisoheptadecanoylphosphatidylglycerophosphate in the cytosol. anteisoheptadecanoyl-CDPdiacylglycerol:sn-glycerol-3-phosphate 3-phosphatidyltransferase (EC 2.7.8.5), encoded by 1590_._611_._peg_._688.
- H2O + Dianteisoheptadecanoylphosphatidylglycerophosphate -> Phosphate + H+ + Dianteisoheptadecanoylphosphatidylglycerol in the cytosol. anteisoheptadecanoyl-Phosphatidylglycerophosphate phosphohydrolase (EC 3.1.3.27), no gene assigned.
- 2 Dianteisoheptadecanoylphosphatidylglycerol -> Glycerol + Anteisoheptadecanoylcardiolipin (B. subtilis) in the cytosol. anteisoheptadecanoyl-cardiolipin synthase, no gene assigned.
- H2O + Glycerophosphoglycerol <-> H+ + Glycerol-3-phosphate + Glycerol in the cytosol. Glycerophosphodiester phosphodiesterase (Glycerophosphoglycerol) (EC 3.1.4.46), encoded by 1590_._611_._peg_._1706 or 1590_._611_._peg_._2145 or 1590_._611_._peg_._597.
- Glycerol-3-phosphate + CDP-1,2-diisopentadecanoylglycerol <-> CMP + Diisopentadecanoylphosphatidylglycerophosphate in the cytosol. isopentadecanoyl-CDPdiacylglycerol:sn-glycerol-3-phosphate 3-phosphatidyltransferase (EC 2.7.8.5), encoded by 1590_._611_._peg_._688.
- Glycerol-3-phosphate + CDP-1,2-dianteisopentadecanoylglycerol <-> CMP + Dianteisopentadecanoylphosphatidylglycerophosphate in the cytosol. anteisopentadecanoyl-CDPdiacylglycerol:sn-glycerol-3-phosphate 3-phosphatidyltransferase (EC 2.7.8.5), encoded by 1590_._611_._peg_._688.
- Glycerol-3-phosphate + CDP-1,2-dihexadecanoylglycerol <-> CMP + Phosphatidylglycerophosphate dihexadecanoyl in the cytosol. Phosphatidylglycerol synthase (n-C16:0) (EC 2.7.8.5), encoded by 1590_._611_._peg_._688.
- Glycerol-3-phosphate + CDP-1,2-dioctadec-11-enoylglycerol <-> CMP + Phosphatidylglycerophosphate dioctadec-11-enoyl in the cytosol. Phosphatidylglycerol synthase (n-C18:1) (EC 2.7.8.5), encoded by 1590_._611_._peg_._688.
- Glycerol-3-phosphate + CDP-1,2-diisohexadecanoylglycerol <-> CMP + Diisohexadecanoylphosphatidylglycerophosphate in the cytosol. isohexadecanoyl-CDPdiacylglycerol:sn-glycerol-3-phosphate 3-phosphatidyltransferase (EC 2.7.8.5), encoded by 1590_._611_._peg_._688.
- Glycerol-3-phosphate + CDP-1,2-dioctadecanoylglycerol <-> CMP + Phosphatidylglycerophosphate dioctadecanoyl in the cytosol. Phosphatidylglycerol synthase (n-C18:0) (EC 2.7.8.5), encoded by 1590_._611_._peg_._688.
- Glycerol-3-phosphate + CDP-1,2-ditetradec-7-enoylglycerol <-> CMP + Phosphatidylglycerophosphate ditetradec-7-enoyl in the cytosol. Phosphatidylglycerol synthase (n-C14:1) (EC 2.7.8.5), encoded by 1590_._611_._peg_._688.
- Glycerol-3-phosphate + CDP-1,2-ditetradecanoylglycerol <-> CMP + Phosphatidylglycerophosphate ditetradecanoyl in the cytosol. Phosphatidylglycerol synthase (n-C14:0) (EC 2.7.8.5), encoded by 1590_._611_._peg_._688.
- Glycerol-3-phosphate + CDP-1,2-diisoheptadecanoylglycerol <-> CMP + Diisoheptadecanoylphosphatidylglycerophosphate in the cytosol. isoheptadecanoyl-CDPdiacylglycerol:sn-glycerol-3-phosphate 3-phosphatidyltransferase (EC 2.7.8.5), encoded by 1590_._611_._peg_._688.
- H2O + Diisoheptadecanoylphosphatidylglycerophosphate -> Phosphate + H+ + Diisoheptadecanoylphosphatidylglycerol in the cytosol. isoheptadecanoyl-Phosphatidylglycerophosphate phosphohydrolase (EC 3.1.3.27), no gene assigned.
- 2 Diisoheptadecanoylphosphatidylglycerol -> Glycerol + Isoheptadecanoylcardiolipin (B. subtilis) in the cytosol. isoheptadecanoyl-cardiolipin synthase, no gene assigned.
- Glycerol-3-phosphate + CDP-1,2-diisotetradecanoylglycerol <-> CMP + Diisotetradecanoylphosphatidylglycerophosphate in the cytosol. isotetradecanoyl-CDPdiacylglycerol:sn-glycerol-3-phosphate 3-phosphatidyltransferase (EC 2.7.8.5), encoded by 1590_._611_._peg_._688.
- Glycerol-3-phosphate + CDP-1,2-didodecanoylglycerol <-> CMP + Phosphatidylglycerophosphate didodecanoyl in the cytosol. Phosphatidylglycerol synthase (n-C12:0) (EC 2.7.8.5), encoded by 1590_._611_._peg_._688.
- Glycerol-3-phosphate + CDP-1,2-dihexadec-9-enoylglycerol <-> CMP + Phosphatidylglycerophosphate dihexadec-9-enoyl in the cytosol. Phosphatidylglycerol synthase (n-C16:1) (EC 2.7.8.5), encoded by 1590_._611_._peg_._688.
- Glycerol-3-phosphate + fa11coa -> CoA + 1-isoheptadecanoyl-sn-glycerol 3-phosphate in the cytosol. isoheptadecanoyl-glycerol-3-phosphate O-acyltransferase (EC 2.3.1.15), no gene assigned.
- fa11coa + 1-isoheptadecanoyl-sn-glycerol 3-phosphate -> CoA + H+ + 1,2-diisoheptadecanoyl-sn-glycerol 3-phosphate in the cytosol. isoheptadecanoyl-1-acylglycerol-3-phosphate O-acyltransferase (EC 2.3.1.51), no gene assigned.
- CTP + 1,2-diisoheptadecanoyl-sn-glycerol 3-phosphate <-> PPi + H+ + CDP-1,2-diisoheptadecanoylglycerol in the cytosol. isoheptadecanoyl-phosphatidate cytidylyltransferase (EC 2.7.7.41), encoded by 1590_._611_._peg_._2337.
- L-Serine + CDP-1,2-diisoheptadecanoylglycerol -> CMP + 2 H+ + Diisoheptadecanoylphosphatidylserine in the cytosol. isoheptadecanoyl-CDPdiacylglycerol-serine O-phosphatidyltransferase (EC 2.7.8.8), no gene assigned.
- 2 H+ + Diisoheptadecanoylphosphatidylserine -> CO2 + Diisoheptadecanoylphosphatidylethanolamine in the cytosol. isoheptadecanoyl-phosphatidylserine decarboxylase (EC 4.1.1.65), no gene assigned.
- H2O + 1,2-diisoheptadecanoyl-sn-glycerol 3-phosphate -> Phosphate + H+ + 1,2-Diisoheptadecanoyl-sn-glycerol in the cytosol. isoheptadecanoyl-phosphatidic acid phosphatase (EC 3.1.3.4), no gene assigned.
- UDP-glucose + 1,2-Diisoheptadecanoyl-sn-glycerol -> UDP + Monoglucosyl-1,2 diisoheptadecanoylglycerol in the cytosol. isoheptadecanoyl-UDP-glucosyltransferase (monoglucosyl), no gene assigned.
- UDP-glucose + Monoglucosyl-1,2 diisoheptadecanoylglycerol -> UDP + Diglucosyl-1,2 diisoheptadecanoylglycerol in the cytosol. isoheptadecanoyl-UDP-glucosyltransferase (diglucosyl), no gene assigned.
- 24 CDPglycerol + Diglucosyl-1,2 diisoheptadecanoylglycerol -> 24 CMP + 24 H+ + Isoheptadecanoyllipoteichoic acid (n=24), linked, unsubstituted in the cytosol. isoheptadecanoyl-lipoteichoic acid synthesis (n=24), linked, unsubstituted (EC 2.7.8.12), no gene assigned.
- 24 UDP-glucose + Isoheptadecanoyllipoteichoic acid (n=24), linked, unsubstituted <-> 24 UDP + Isoheptadecanoyllipoteichoic acid (n=24), linked, glucose substituted in the cytosol. isoheptadecanoyl-lipoteichoic acid synthesis (n=24), linked, glucose substituted (EC 2.4.1.52), encoded by 1590_._611_._peg_._2397 or 1590_._611_._peg_._581 or 1590_._611_._peg_._582.
- 24 ATP + 24 D-Alanine + Isoheptadecanoyllipoteichoic acid (n=24), linked, unsubstituted -> 24 PPi + 24 AMP + 48 H+ + Isoheptadecanoyllipoteichoic acid (n=24), linked, D-alanine substituted in the cytosol. isoheptadecanoyl-lipoteichoic acid synthesis (n=24), unlinked, D-alanine substituted, encoded by 1590_._611_._peg_._2303 or 1590_._611_._peg_._2304.
- 24 UDP-N-acetylglucosamine + Isoheptadecanoyllipoteichoic acid (n=24), linked, unsubstituted -> 24 UDP + Isoheptadecanoyllipoteichoic acid (n=24), linked, N-acetyl-D-glucosamine in the cytosol. isoheptadecanoyl-lipoteichoic acid synthesis (n=24), linked, N-acetylglucosamine substituted (EC 2.7.8.-), no gene assigned.
- 2 H+ + Glycerol-3-phosphate + ocdca -> H2O + 2-octadecanoyl-sn-glycerol 3-phosphate in the cytosol. Lysophospholipase L2 (2-acylglycerophosphotidate, n-C18:0) (EC 3.1.1.5), no gene assigned.
- H+ + ocdca + 2-octadecanoyl-sn-glycerol 3-phosphate -> H2O + 1,2-dioctadecanoyl-sn-glycerol 3-phosphate in the cytosol. Phospholipase A1 (phosphatidate, n-C18:0) (periplasm) (EC 3.1.1.32), no gene assigned.
- CTP + 1,2-dioctadecanoyl-sn-glycerol 3-phosphate <-> PPi + H+ + CDP-1,2-dioctadecanoylglycerol in the cytosol. CDP-diacylglycerol synthetase (n-C18:0) (EC 2.7.7.41), encoded by 1590_._611_._peg_._2337.
- H2O + 1,2-dioctadecanoyl-sn-glycerol 3-phosphate -> Phosphate + H+ + 1,2-Diacyl-sn-glycerol dioctadecanoyl in the cytosol. Phosphatidate phosphatase (n-C18:0) (EC 3.1.3.4), no gene assigned.
- UDP-glucose + 1,2-Diacyl-sn-glycerol dioctadecanoyl -> UDP + Monoglucosyl-1,2 distearoylglycerol in the cytosol. stearoyl-UDP-glucosyltransferase (monoglucosyl), no gene assigned.
- UDP-glucose + Monoglucosyl-1,2 distearoylglycerol -> UDP + Diglucosyl-1,2 distearoylglycerol in the cytosol. stearoyl-UDP-glucosyltransferase (diglucosyl), no gene assigned.
- 24 CDPglycerol + Diglucosyl-1,2 distearoylglycerol -> 24 CMP + 24 H+ + Stearoyllipoteichoic acid (n=24), linked, unsubstituted in the cytosol. stearoyl-lipoteichoic acid synthesis (n=24), linked, unsubstituted (EC 2.7.8.12), no gene assigned.
- 24 UDP-glucose + Stearoyllipoteichoic acid (n=24), linked, unsubstituted <-> 24 UDP + Stearoyllipoteichoic acid (n=24), linked, glucose substituted in the cytosol. stearoyl-lipoteichoic acid synthesis (n=24), linked, glucose substituted (EC 2.4.1.52), encoded by 1590_._611_._peg_._2397 or 1590_._611_._peg_._581 or 1590_._611_._peg_._582.
- 24 ATP + 24 D-Alanine + Stearoyllipoteichoic acid (n=24), linked, unsubstituted -> 24 PPi + 24 AMP + 48 H+ + Stearoyllipoteichoic acid (n=24), linked, D-alanine substituted in the cytosol. stearoyl-lipoteichoic acid synthesis (n=24), unlinked, D-alanine substituted, encoded by 1590_._611_._peg_._2303 or 1590_._611_._peg_._2304.
- 24 UDP-N-acetylglucosamine + Stearoyllipoteichoic acid (n=24), linked, unsubstituted -> 24 UDP + Stearoyllipoteichoic acid (n=24), linked, N-acetyl-D-glucosamine in the cytosol. stearoyl-lipoteichoic acid synthesis (n=24), linked, N-acetylglucosamine substituted (EC 2.7.8.-), no gene assigned.
- L-Serine + CDP-1,2-dianteisoheptadecanoylglycerol -> CMP + 2 H+ + Dianteisoheptadecanoylphosphatidylserine in the cytosol. anteisoheptadecanoyl-CDPdiacylglycerol-serine O-phosphatidyltransferase (EC 2.7.8.8), no gene assigned.
- 2 H+ + Dianteisoheptadecanoylphosphatidylserine -> CO2 + Dianteisoheptadecanoylphosphatidylethanolamine in the cytosol. anteisoheptadecanoyl-phosphatidylserine decarboxylase (EC 4.1.1.65), no gene assigned.
- H2O + 1,2-dianteisoheptadecanoyl-sn-glycerol 3-phosphate -> Phosphate + H+ + 1,2-Dianteisoheptadecanoyl-sn-glycerol in the cytosol. anteisoheptadecanoyl-phosphatidic acid phosphatase (EC 3.1.3.4), no gene assigned.
- UDP-glucose + 1,2-Dianteisoheptadecanoyl-sn-glycerol -> UDP + Monoglucosyl-1,2 dianteisoheptadecanoylglycerol in the cytosol. anteisoheptadecanoyl-UDP-glucosyltransferase (monoglucosyl), no gene assigned.
- UDP-glucose + Monoglucosyl-1,2 dianteisoheptadecanoylglycerol -> UDP + Diglucosyl-1,2 dianteisoheptadecanoylglycerol in the cytosol. anteisoheptadecanoyl-UDP-glucosyltransferase (diglucosyl), no gene assigned.
- 24 CDPglycerol + Diglucosyl-1,2 dianteisoheptadecanoylglycerol -> 24 CMP + 24 H+ + Anteisoheptadecanoyllipoteichoic acid (n=24), linked, unsubstituted in the cytosol. anteisoheptadecanoyl-lipoteichoic acid synthesis (n=24), linked, unsubstituted (EC 2.7.8.12), no gene assigned.
- 24 UDP-glucose + Anteisoheptadecanoyllipoteichoic acid (n=24), linked, unsubstituted <-> 24 UDP + Anteisoheptadecanoyllipoteichoic acid (n=24), linked, glucose substituted in the cytosol. anteisoheptadecanoyl-lipoteichoic acid synthesis (n=24), linked, glucose substituted (EC 2.4.1.52), encoded by 1590_._611_._peg_._2397 or 1590_._611_._peg_._581 or 1590_._611_._peg_._582.
- 24 ATP + 24 D-Alanine + Anteisoheptadecanoyllipoteichoic acid (n=24), linked, unsubstituted -> 24 PPi + 24 AMP + 48 H+ + Anteisoheptadecanoyllipoteichoic acid (n=24), linked, D-alanine substituted in the cytosol. anteisoheptadecanoyl-lipoteichoic acid synthesis (n=24), unlinked, D-alanine substituted, encoded by 1590_._611_._peg_._2303 or 1590_._611_._peg_._2304.
- 24 UDP-N-acetylglucosamine + Anteisoheptadecanoyllipoteichoic acid (n=24), linked, unsubstituted -> 24 UDP + Anteisoheptadecanoyllipoteichoic acid (n=24), linked, N-acetyl-D-glucosamine in the cytosol. anteisoheptadecanoyl-lipoteichoic acid synthesis (n=24), linked, N-acetylglucosamine substituted (EC 2.7.8.-), no gene assigned.
- CoA + 2 H+ + 12-methyl-tetra-decanoyl-ACP <-> fa4coa + ACP in the cytosol. 12-methyl-tetra-decanoyl-ACP:[acyl-carrier-protein] transferase (EC 2.3.1.0), encoded by 1590_._611_._peg_._25.
- CoA + 2 H+ + 12-methyl-tridecanoyl-ACP <-> fa1coa + ACP in the cytosol. 12-methyl-tridecanoyl-ACP:[acyl-carrier-protein] transferase (EC 2.3.1.0), encoded by 1590_._611_._peg_._25.
- CoA + 2 H+ + 15-methyl-hexa-decanoyl-ACP <-> fa11coa + ACP in the cytosol. 15-methyl-hexa-decanoyl-ACP:[acyl-carrier-protein] transferase (EC 2.3.1.0), encoded by 1590_._611_._peg_._25.
- CoA + 2 H+ + 14-methyl-pentadecanoyl-ACP <-> fa6coa + ACP in the cytosol. 14-methyl-pentadecanoyl-ACP:[acyl-carrier-protein] transferase (EC 2.3.1.0), encoded by 1590_._611_._peg_._25.
- Isovaleryl-CoA + ACP <-> CoA + H+ + isovaleryl-ACP in the cytosol. 3-methylbutanoyl-CoA:[acyl-carrier-protein] transferase (EC 2.3.1.0), encoded by 1590_._611_._peg_._25.
- Malonyl-acyl-carrierprotein- + isovaleryl-ACP -> CO2 + ACP + 5-methyl-3-oxo-hexanoyl-ACP in the cytosol. 3-methylbutanoyl-ACP:malonyl-[acyl-carrier-protein] C-acyltransferase (decarboxylating) (EC 2.3.1.0), encoded by (1590_._611_._peg_._23 or 1590_._611_._peg_._930) and 1590_._611_._peg_._27.
- NADPH + H+ + 5-methyl-3-oxo-hexanoyl-ACP -> NADP + 5-methyl-3-hydroxy-hexanoyl-ACP in the cytosol. 5-methyl-3-oxo-hexanoyl-ACP:NADP+ oxidoreductase (EC 1.1.1.0), no gene assigned.
- 5-methyl-3-hydroxy-hexanoyl-ACP -> H2O + 5-methyl-trans-hex-2-enoyl-ACP in the cytosol. 5-methyl-3-hydroxy-hexanoyl-ACP hydro-lyase (EC 4.2.1.0), no gene assigned.
- NADH + H+ + 5-methyl-trans-hex-2-enoyl-ACP -> NAD + 5-methyl-hexanoyl-ACP in the cytosol. 5-methyl-trans-hex-2-enoyl-ACP:NAD+ oxidoreductase (A-specific) (EC 1.3.1.0), encoded by 1590_._611_._peg_._34.
- Malonyl-acyl-carrierprotein- + 5-methyl-hexanoyl-ACP -> CO2 + ACP + 7-methyl-3-oxo-octanoyl-ACP in the cytosol. 5-methyl-hexanoyl-ACP:malonyl-[acyl-carrier-protein] C-acyltransferase (decarboxylating) (EC 2.3.1.0), encoded by (1590_._611_._peg_._23 or 1590_._611_._peg_._930) and 1590_._611_._peg_._27.
- NADPH + H+ + 7-methyl-3-oxo-octanoyl-ACP -> NADP + 7-methyl-3-hydroxy-octanoyl-ACP in the cytosol. 7-methyl-3-oxo-octanoyl-ACP:NADP+ oxidoreductase (EC 1.1.1.0), no gene assigned.
- 7-methyl-3-hydroxy-octanoyl-ACP -> H2O + 7-methyl-trans-oct-2-enoyl-ACP in the cytosol. 7-methyl-3-hydroxy-octanoyl-ACP hydro-lyase (EC 4.2.1.0), no gene assigned.
- NADH + H+ + 7-methyl-trans-oct-2-enoyl-ACP -> NAD + 7-methyl-octanoyl-ACP in the cytosol. 7-methyl-trans-oct-2-enoyl-ACP:NAD+ oxidoreductase (A-specific) (EC 1.3.1.0), encoded by 1590_._611_._peg_._34.
- Malonyl-acyl-carrierprotein- + 7-methyl-octanoyl-ACP -> CO2 + ACP + 9-methyl-3-oxo-decanoyl-ACP in the cytosol. 7-methyl-octanoyl-ACP:malonyl-[acyl-carrier-protein] C-acyltransferase (decarboxylating) (EC 2.3.1.0), encoded by (1590_._611_._peg_._23 or 1590_._611_._peg_._930) and 1590_._611_._peg_._27.
- NADPH + H+ + 9-methyl-3-oxo-decanoyl-ACP -> NADP + 9-methyl-3-hydroxy-decanoyl-ACP in the cytosol. 9-methyl-3-oxo-decanoyl-ACP:NADP+ oxidoreductase (EC 1.1.1.0), no gene assigned.
- 9-methyl-3-hydroxy-decanoyl-ACP -> H2O + 9-methyl-trans-dec-2-enoyl-ACP in the cytosol. 9-methyl-3-hydroxy-decanoyl-ACP hydro-lyase (EC 4.2.1.0), no gene assigned.
- NADH + H+ + 9-methyl-trans-dec-2-enoyl-ACP -> NAD + 9-methyl-decanoyl-ACP in the cytosol. 9-methyl-trans-dec-2-enoyl-ACP:NAD+ oxidoreductase (A-specific) (EC 1.3.1.0), encoded by 1590_._611_._peg_._34.
- Malonyl-acyl-carrierprotein- + 9-methyl-decanoyl-ACP -> CO2 + ACP + 11-methyl-3-oxo-dodecanoyl-ACP in the cytosol. 9-methyl-decanoyl-ACP:malonyl-[acyl-carrier-protein] C-acyltransferase (decarboxylating) (EC 2.3.1.0), encoded by (1590_._611_._peg_._23 or 1590_._611_._peg_._930) and 1590_._611_._peg_._27.
- NADPH + H+ + 11-methyl-3-oxo-dodecanoyl-ACP -> NADP + 11-methyl-3-hydroxy-dodecanoyl-ACP in the cytosol. 11-methyl-3-oxo-dodecanoyl-ACP:NADP+ oxidoreductase (EC 1.1.1.0), no gene assigned.
- 11-methyl-3-hydroxy-dodecanoyl-ACP -> H2O + 11-methyl-trans-dodec-2-enoyl-ACP in the cytosol. 11-methyl-3-hydroxy-dodecanoyl-ACP hydro-lyase (EC 4.2.1.0), no gene assigned.
- NADH + H+ + 11-methyl-trans-dodec-2-enoyl-ACP -> NAD + 11-methyl-dodecanoyl-ACP in the cytosol. 11-methyl-trans-dodec-2-enoyl-ACP:NAD+ oxidoreductase (A-specific) (EC 1.3.1.0), encoded by 1590_._611_._peg_._34.
- Malonyl-acyl-carrierprotein- + 11-methyl-dodecanoyl-ACP -> CO2 + ACP + 13-methyl-3-oxo-tetra-decanoyl-ACP in the cytosol. 11-methyl-dodecanoyl-ACP:malonyl-[acyl-carrier-protein] C-acyltransferase (decarboxylating) (EC 2.3.1.0), encoded by (1590_._611_._peg_._23 or 1590_._611_._peg_._930) and 1590_._611_._peg_._27.
- NADPH + H+ + 13-methyl-3-oxo-tetra-decanoyl-ACP -> NADP + 13-methyl-3-hydroxy-tetra-decanoyl-ACP in the cytosol. 13-methyl-3-oxo-tetra-decanoyl-ACP:NADP+ oxidoreductase (EC 1.1.1.0), no gene assigned.
- 13-methyl-3-hydroxy-tetra-decanoyl-ACP -> H2O + 13-methyl-trans-tetra-dec-2-enoyl-ACP in the cytosol. 13-methyl-3-hydroxy-tetra-decanoyl-ACP hydro-lyase (EC 4.2.1.0), no gene assigned.
- NADH + H+ + 13-methyl-trans-tetra-dec-2-enoyl-ACP -> NAD + 13-methyl-tetra-decanoyl-ACP in the cytosol. 13-methyl-trans-tetra-dec-2-enoyl-ACP:NAD+ oxidoreductase (A-specific) (EC 1.3.1.0), encoded by 1590_._611_._peg_._34.
- Malonyl-acyl-carrierprotein- + 13-methyl-tetra-decanoyl-ACP -> CO2 + ACP + 15-methyl-3-oxo-hexa-decanoyl-ACP in the cytosol. 13-methyl-tetra-decanoyl-ACP:malonyl-[acyl-carrier-protein] C-acyltransferase (decarboxylating) (EC 2.3.1.0), encoded by (1590_._611_._peg_._23 or 1590_._611_._peg_._930) and 1590_._611_._peg_._27.
- NADPH + H+ + 15-methyl-3-oxo-hexa-decanoyl-ACP -> NADP + 15-methyl-3-hydroxy-hexa-decanoyl-ACP in the cytosol. 15-methyl-3-oxo-hexa-decanoyl-ACP:NADP+ oxidoreductase (EC 1.1.1.0), no gene assigned.
- 15-methyl-3-hydroxy-hexa-decanoyl-ACP -> H2O + 15-methyl-trans-hexa-dec-2-enoyl-ACP in the cytosol. 15-methyl-3-hydroxy-hexa-decanoyl-ACP hydro-lyase (EC 4.2.1.0), no gene assigned.
- NADH + H+ + 15-methyl-trans-hexa-dec-2-enoyl-ACP -> NAD + 15-methyl-hexa-decanoyl-ACP in the cytosol. 15-methyl-trans-hexa-dec-2-enoyl-ACP:NAD+ oxidoreductase (A-specific) (EC 1.3.1.0), encoded by 1590_._611_._peg_._34.
- NADPH + H+ + 4-methyl-3-oxo-hexanoyl-ACP -> NADP + 4-methyl-3-hydroxy-hexanoyl-ACP in the cytosol. 4-methyl-3-oxo-hexanoyl-ACP:NADP+ oxidoreductase (EC 1.1.1.0), no gene assigned.
- 4-methyl-3-hydroxy-hexanoyl-ACP -> H2O + 4-methyl-trans-hex-2-enoyl-ACP in the cytosol. 4-methyl-3-hydroxy-hexanoyl-ACP hydro-lyase (EC 4.2.1.0), no gene assigned.
- NADH + H+ + 4-methyl-trans-hex-2-enoyl-ACP -> NAD + 4-methyl-hexanoyl-ACP in the cytosol. 4-methyl-trans-hex-2-enoyl-ACP:NAD+ oxidoreductase (A-specific) (EC 1.3.1.0), encoded by 1590_._611_._peg_._34.
- Malonyl-acyl-carrierprotein- + 4-methyl-hexanoyl-ACP -> CO2 + ACP + 6-methyl-3-oxo-octanoyl-ACP in the cytosol. 4-methyl-hexanoyl-ACP:malonyl-[acyl-carrier-protein] C-acyltransferase (decarboxylating) (EC 2.3.1.0), encoded by (1590_._611_._peg_._23 or 1590_._611_._peg_._930) and 1590_._611_._peg_._27.
- NADPH + H+ + 6-methyl-3-oxo-octanoyl-ACP -> NADP + 6-methyl-3-hydroxy-octanoyl-ACP in the cytosol. 6-methyl-3-oxo-octanoyl-ACP:NADP+ oxidoreductase (EC 1.1.1.0), no gene assigned.
- 6-methyl-3-hydroxy-octanoyl-ACP -> H2O + 6-methyl-trans-oct-2-enoyl-ACP in the cytosol. 6-methyl-3-hydroxy-octanoyl-ACP hydro-lyase (EC 4.2.1.0), no gene assigned.
- NADH + H+ + 6-methyl-trans-oct-2-enoyl-ACP -> NAD + 6-methyl-octanoyl-ACP in the cytosol. 6-methyl-trans-oct-2-enoyl-ACP:NAD+ oxidoreductase (A-specific) (EC 1.3.1.0), encoded by 1590_._611_._peg_._34.
- Malonyl-acyl-carrierprotein- + 6-methyl-octanoyl-ACP -> CO2 + ACP + 8-methyl-3-oxo-decanoyl-ACP in the cytosol. 6-methyl-octanoyl-ACP:malonyl-[acyl-carrier-protein] C-acyltransferase (decarboxylating) (EC 2.3.1.0), encoded by (1590_._611_._peg_._23 or 1590_._611_._peg_._930) and 1590_._611_._peg_._27.
- NADPH + H+ + 8-methyl-3-oxo-decanoyl-ACP -> NADP + 8-methyl-3-hydroxy-decanoyl-ACP in the cytosol. 8-methyl-3-oxo-decanoyl-ACP:NADP+ oxidoreductase (EC 1.1.1.0), no gene assigned.
- 8-methyl-3-hydroxy-decanoyl-ACP -> H2O + 8-methyl-trans-dec-2-enoyl-ACP in the cytosol. 8-methyl-3-hydroxy-decanoyl-ACP hydro-lyase (EC 4.2.1.0), no gene assigned.
- NADH + H+ + 8-methyl-trans-dec-2-enoyl-ACP -> NAD + 8-methyl-decanoyl-ACP in the cytosol. 8-methyl-trans-dec-2-enoyl-ACP:NAD+ oxidoreductase (A-specific) (EC 1.3.1.0), encoded by 1590_._611_._peg_._34.
- Malonyl-acyl-carrierprotein- + 8-methyl-decanoyl-ACP -> CO2 + ACP + 10-methyl-3-oxo-dodecanoyl-ACP in the cytosol. 8-methyl-decanoyl-ACP:malonyl-[acyl-carrier-protein] C-acyltransferase (decarboxylating) (EC 2.3.1.0), encoded by (1590_._611_._peg_._23 or 1590_._611_._peg_._930) and 1590_._611_._peg_._27.
- NADPH + H+ + 10-methyl-3-oxo-dodecanoyl-ACP -> NADP + 10-methyl-3-hydroxy-dodecanoyl-ACP in the cytosol. 10-methyl-3-oxo-dodecanoyl-ACP:NADP+ oxidoreductase (EC 1.1.1.0), no gene assigned.
- 10-methyl-3-hydroxy-dodecanoyl-ACP -> H2O + 10-methyl-trans-dodec-2-enoyl-ACP in the cytosol. 10-methyl-3-hydroxy-dodecanoyl-ACP hydro-lyase (EC 4.2.1.0), no gene assigned.
- NADH + H+ + 10-methyl-trans-dodec-2-enoyl-ACP -> NAD + 10-methyl-dodecanoyl-ACP in the cytosol. 10-methyl-trans-dodec-2-enoyl-ACP:NAD+ oxidoreductase (A-specific) (EC 1.3.1.0), encoded by 1590_._611_._peg_._34.
- Malonyl-acyl-carrierprotein- + 10-methyl-dodecanoyl-ACP -> CO2 + ACP + 12-methyl-3-oxo-tetra-decanoyl-ACP in the cytosol. 10-methyl-dodecanoyl-ACP:malonyl-[acyl-carrier-protein] C-acyltransferase (decarboxylating) (EC 2.3.1.0), encoded by (1590_._611_._peg_._23 or 1590_._611_._peg_._930) and 1590_._611_._peg_._27.
- NADPH + H+ + 12-methyl-3-oxo-tetra-decanoyl-ACP -> NADP + 12-methyl-3-hydroxy-tetra-decanoyl-ACP in the cytosol. 12-methyl-3-oxo-tetra-decanoyl-ACP:NADP+ oxidoreductase (EC 1.1.1.0), no gene assigned.
- 12-methyl-3-hydroxy-tetra-decanoyl-ACP -> H2O + 12-methyl-trans-tetra-dec-2-enoyl-ACP in the cytosol. 12-methyl-3-hydroxy-tetra-decanoyl-ACP hydro-lyase (EC 4.2.1.0), no gene assigned.
- NADH + H+ + 12-methyl-trans-tetra-dec-2-enoyl-ACP -> NAD + 12-methyl-tetra-decanoyl-ACP in the cytosol. 12-methyl-trans-tetra-dec-2-enoyl-ACP:NAD+ oxidoreductase (A-specific) (EC 1.3.1.0), encoded by 1590_._611_._peg_._34.